One subsystem of AGORA 1.03 Lactobacillus sakei subsp. sakei 23K, a genome-scale metabolic model of Lactobacillus sakei subsp. sakei 23K: 9 reactions and 5 genes.

1. acetyl-CoA C-acyltransferase (butanoyl-CoA) (r), EC 2.3.1.16, 2.3.1.9
   Acetyl-CoA + Butanoyl-CoA <=> 3-Oxohexanoyl-CoA + Coenzyme A  (cytosol)
   Genes: 314315.21.peg.1455 or 314315.21.peg.1455

2. acetyl-CoA C-acyltransferase (hexanoyl-CoA) (r), EC 2.3.1.9
   Acetyl-CoA + Hexanoyl-CoA (n-C6:0CoA) <=> 3-Oxooctanoyl-CoA + Coenzyme A  (cytosol)
   Genes: 314315.21.peg.1455

3. acetyl-CoA C-acyltransferase (octanoyl-CoA) (r), EC 2.3.1.16, 2.3.1.9
   Acetyl-CoA + Octanoyl-CoA (n-C8:0CoA) <=> 3-Oxodecanoyl-CoA + Coenzyme A  (cytosol)
   Genes: 314315.21.peg.1455

4. acetyl-CoA C-acyltransferase (decanoyl-CoA) (r), EC 2.3.1.9
   Acetyl-CoA + Decanoyl-CoA (n-C10:0CoA) <=> 3-Oxododecanoyl-CoA + Coenzyme A  (cytosol)
   Genes: 314315.21.peg.1455

5. acetyl-CoA C-acyltransferase (dodecanoyl-CoA) (r), EC 2.3.1.16, 2.3.1.9
   Acetyl-CoA + Dodecanoyl-CoA (n-C12:0CoA) <=> 3-Oxotetradecanoyl-CoA + Coenzyme A  (cytosol)
   Genes: 314315.21.peg.1455

6. acetyl-CoA C-acyltransferase (tetradecanoyl-CoA) (r), EC 2.3.1.155, 2.3.1.16, 2.3.1.9
   Acetyl-CoA + Tetradecanoyl-CoA (n-C14:0CoA) <=> 3-oxopalmitoyl-CoA(4-) + Coenzyme A  (cytosol)
   Genes: 314315.21.peg.1455

7. Acetyl Coenzyme A Carboxylase, EC 6.4.1.2
   Acetyl-CoA + ATP + Bicarbonate => ADP + proton + Malonyl-CoA + hydrogenphosphate  (cytosol)
   Genes: 314315.21.peg.1202

8. Malonyl Coenzyme A-Acp Transacylase, EC 2.3.1.-, 2.3.1.0, 2.3.1.39
   acyl carrier protein + Malonyl-CoA <=> Coenzyme A + Malonyl-[acyl-carrier protein]  (cytosol)
   Genes: 314315.21.peg.796

9. Acetyl Coenzyme A Acp Transacylase, EC 2.3.1.-, 2.3.1.179, 2.3.1.180
   acyl carrier protein + Acetyl-CoA <=> Acetyl-ACP + Coenzyme A  (cytosol)
   Genes: 314315.21.peg.794 and 314315.21.peg.798

Subsystem: Fatty acid oxidation